De Novo Triacylglycerol Biosynthesis TG(24:1(15Z)/18:1(11Z)/18:3(6Z,9Z,12Z)) (SMP0023896, PW024771)

Organism: Homo sapiens
Category: Metabolite Pathway / Metabolic

Steps:
1. NADH + Dihydroxyacetone phosphate + Hydrogen Ion => NAD + Glycerol 3-phosphate; catalyst: Glycerol-3-phosphate dehydrogenase [NAD(+)], cytoplasmic (GPD1)
2. Nervonoyl-CoA + Glycerol 3-phosphate => Coenzyme A + LPA(24:1(15Z)/0:0); catalyst: Glycerol-3-phosphate acyltransferase 1, mitochondrial (GPAM)
3. LPA(24:1(15Z)/0:0) + cis-Vaccenoyl-CoA => Coenzyme A + PA(24:1(15Z)/18:1(11Z)); catalyst: 1-acyl-sn-glycerol-3-phosphate acyltransferase alpha (AGPAT1)
4. Water + PA(24:1(15Z)/18:1(11Z)) => Phosphate + DG(24:1(15Z)/18:1(11Z)/0:0); catalyst: Phosphatidate phosphatase LPIN1 (LPIN1)
5. gamma-Linolenoyl-CoA + DG(24:1(15Z)/18:1(11Z)/0:0) => Coenzyme A + TG(24:1(15Z)/18:1(11Z)/18:3(6Z,9Z,12Z)); catalyst: Diacylglycerol O-acyltransferase 1 (DGAT1)

Linked pathways:
Glycolysis via Dihydroxyacetone phosphate

Proteins:
Glycerol-3-phosphate acyltransferase 1, mitochondrial (GPAM, Q9HCL2); Glycerol-3-phosphate dehydrogenase [NAD(+)], cytoplasmic (GPD1, P21695); 1-acyl-sn-glycerol-3-phosphate acyltransferase alpha (AGPAT1, Q99943); Diacylglycerol O-acyltransferase 1 (DGAT1, O75907); Phosphatidate phosphatase LPIN1 (LPIN1, Q14693)

Metabolites:
Coenzyme A; DG(24:1(15Z)/18:1(11Z)/0:0); Dihydroxyacetone phosphate; Glycerol 3-phosphate; Hydrogen Ion; LPA(24:1(15Z)/0:0); NAD; NADH; Nervonoyl-CoA; PA(24:1(15Z)/18:1(11Z)); Phosphate; TG(24:1(15Z)/18:1(11Z)/18:3(6Z,9Z,12Z)); Water; cis-Vaccenoyl-CoA; gamma-Linolenoyl-CoA

Summary:
A triglyceride (TG, triacylglycerol, TAG, or triacylglyceride) is an ester derived from glycerol and three fatty acids. Triglycerides are the main constituents of body fat in humans and other animals, as well as vegetable fat. They are also present in the blood to enable the bidirectional transference of adipose fat and blood glucose from the liver, and are a major component of human skin oils. (Wikipedia) De novo biosynthesis of triglycerides is also known as the phosphatidic acid pathway, and it is mainly associated with the liver and adipose tissue. All membrane-localized enzymes are coloured dark green in the image. First, dihydroxyacetone phosphate (or glycerone phosphate) from glycolysis is used by the cytosolic enzyme glycerol-3-phosphate dehydrogenase [NAD(+)] to synthesize sn-glycerol 3-phosphate. Second, the mitochondrial outer membrane enzyme glycerol-3-phosphate acyltransferase esterifies an acyl-group to the sn-1 position of sn-glycerol 3-phosphate to form 1-acyl-sn-glycerol 3-phosphate (lysophosphatidic acid or LPA). The next three steps are localized to the endoplasmic reticulum membrane. The enzyme 1-acyl-sn-glycerol-3-phosphate acyltransferase converts LPA into phosphatidic acid (1,2-diacyl-sn-glycerol 3-phosphate) by esterifying an acyl-group to the sn-2 position of the glycerol backbone. Next, magnesium-dependent phosphatidate phosphatase catalyzes the conversion of phosphatidic acid into diacylglycerol. Last, the enzyme diacylglycerol O-acyltransferase synthesizes triacylglycerol from diacylglycerol and a fatty acyl-CoA.

References:
PMID 18238778, PMID 21873652, PMID 16214399, PMID 8944226, PMID 24549054, PMID 7772607, PMID 14702039, PMID 17974005